AGORA2 Aeromonas hydrophila 14: Tyrosine metabolism
Organism: Aeromonas hydrophila 14
11 reactions and 37 genes.

- 3,4-Dihydroxymandelaldehyde + H+ + NADH <=> 3,4-Dihydroxyphenylethyleneglycol + NAD+ in the cytosol. 3, 4-Dihydroxyphenylethyleneglycol:NAD+ Oxidoreductase (EC 1.1.1.1), encoded by IC34_RS01535 or WP_017765680.1 or IC34_RS19065 or WP_017766153.1 or WP_017766103.1 or WP_026139301.1 or IC34_RS00045. Rhea 31150; KEGG R04880; MetaNetX MNXR94833.
- L-Arogenate + NAD+ <=> CO2 + NADH + L-tyrosine in the cytosol. Arogenate dehydrogenase (NAD+) (EC 1.3.1.43), encoded by 1268074.3.173_10_23.peg. MetaNetX MNXR7251.
- S-Adenosyl-L-methionine + NADPH + L-tyrosine <=> 5-Deoxyadenosine + H+ + Iminoglycine + L-methionine + NADP+ + p-Cresol in the cytosol. 2-iminoacetate synthase, encoded by 1268074.3.3749.peg.
- 2-Oxoglutarate + L-tyrosine <=> 3-(4-hydroxyphenyl)pyruvate + L-glutamate in the cytosol. Tyrosine Transaminase (EC 2.6.1.1, 2.6.1.5, 2.6.1.57, 2.6.1.9), encoded by 1268074.3.1944_21.peg or 1268074.3.2113_21.peg or 1268074.3.2668_20.peg or 1268074.3.302_21.peg or 1268074.3.3625_21.peg or 1268074.3.860_16_21.peg or 1268074.3.860_16_21.peg. KEGG R00734; MetaNetX MNXR105000.
- 3-(4-hydroxyphenyl)pyruvate + O2 => CO2 + homogentisate in the cytosol. 4-Hydroxyphenylpyruvate:Oxygen Oxidoreductase (EC 1.13.11.27), encoded by (WP_005302356.1 or IC34_RS18225) or (WP_005302356.1 or IC34_RS18225). Rhea 16192; KEGG R02521; MetaNetX MNXR94843.
- homogentisate + O2 => 4-maleylacetoacetate + H+ in the cytosol. Homogentisate:Oxygen 1, 2-Oxidoreductase (Decyclizing) (EC 1.13.11.5), encoded by WP_005302352.1 or IC34_RS18230. Rhea 15452; KEGG R02519; MetaNetX MNXR100628.
- Maleylpyruvate <=> 3-Fumarylpyruvate in the cytosol. 3-Maleylpyruvate cis-trans-isomerase, encoded by WP_017765718.1 or WP_017764313.1.
- NAD+ + Prephenate => 3-(4-hydroxyphenyl)pyruvate + CO2 + NADH in the cytosol. prephenate dehydrogenase (EC 1.3.1.12), encoded by 1268074.3.173_10_23.peg. MetaNetX MNXR4402.
- NADP+ + Prephenate => 3-(4-hydroxyphenyl)pyruvate + CO2 + NADPH in the cytosol. PrephenateNADP+ oxidoreductase(decarboxylating) (EC 1.3.1.13), encoded by IC34_RS00845. MetaNetX MNXR4403.
- ATP + H+ + Protein tyrosine <=> Protein Tyrosine Phosphate + ADP in the cytosol. ATP:[protein]-L-tyrosine O-phosphotransferase (receptor-type), encoded by WP_041202461.1 or WP_017764658.1 or WP_017766493.1 or WP_005299299.1 or WP_041203330.1 or WP_017765741.1 or WP_017764542.1 or WP_005298736.1 or WP_017766639.1 or WP_041203359.1 or WP_017764804.1 or WP_017766522.1 or WP_041202977.1 or WP_041203485.1.
- 2,5-dihydroxybenzoate + Hydrogen peroxide + H+ => Gentisate aldehyde + H2O + O2 in the cytosol. Aldehyde Oxidase Tyrosine Metabolism irreversible, encoded by WP_026139054.1.